AGORA2 Escherichia coli 5905: Transport, periplasmatic (part 2 of 6)
Organism: Escherichia coli 5905
1143 reactions.

- L-alanyl-L-glutamate [extracellular space] <=> L-alanyl-L-glutamate [periplasm]. L-alanyl-L-glutamate diffusion extracellular to periplasm, no gene assigned.
- L-alanyl-L-glutamate [periplasm] + ATP [cytosol] + Water [cytosol] => ADP [cytosol] + L-alanyl-L-glutamate [cytosol] + proton [cytosol] + hydrogenphosphate [cytosol]. L-alanyl-L-glutamate transport via ABC system, periplasmatic, no gene assigned.
- L-alanylglycine [extracellular space] <=> L-alanylglycine [periplasm]. L-alanylglycine diffusion extracellular to periplasm, no gene assigned.
- L-alanylglycine [periplasm] + ATP [cytosol] + Water [cytosol] => ADP [cytosol] + L-alanylglycine [cytosol] + proton [cytosol] + hydrogenphosphate [cytosol]. L-alanylglycine transport via ABC system, periplasmatic, no gene assigned.
- L-alanyl-L-histidine [extracellular space] <=> L-alanyl-L-histidine [periplasm]. L-alanyl-L-histidine diffusion extracellular to periplasm, no gene assigned.
- L-alanyl-L-histidine [periplasm] + ATP [cytosol] + Water [cytosol] => ADP [cytosol] + L-alanyl-L-histidine [cytosol] + proton [cytosol] + hydrogenphosphate [cytosol]. L-alanyl-L-histidine transport via ABC system, periplasmatic, no gene assigned.
- L-alanyl-L-leucine [extracellular space] <=> L-alanyl-L-leucine [periplasm]. L-alanyl-L-leucine diffusion extracellular to periplasm, no gene assigned.
- L-alanyl-L-leucine [periplasm] + ATP [cytosol] + Water [cytosol] => ADP [cytosol] + L-alanyl-L-leucine [cytosol] + proton [cytosol] + hydrogenphosphate [cytosol]. L-alanyl-L-leucine transport via ABC system, periplasmatic, no gene assigned.
- L-alanyl-L-threonine [extracellular space] <=> L-alanyl-L-threonine [periplasm]. L-alanyl-L-threonine diffusion extracellular to periplasm, no gene assigned.
- L-alanyl-L-threonine [periplasm] + ATP [cytosol] + Water [cytosol] => ADP [cytosol] + L-alanyl-L-threonine [cytosol] + proton [cytosol] + hydrogenphosphate [cytosol]. L-alanyl-L-threonine transport via ABC system, periplasmatic, no gene assigned.
- D-alanine [extracellular space] <=> D-alanine [periplasm]. D-alanine diffusion extracellular to periplasm, no gene assigned.
- D-alanine [periplasm] + proton [periplasm] <=> D-alanine [cytosol] + proton [cytosol]. D-Alanine Transport via Proton Symport, periplasmatic, no gene assigned.
- L-alanine [extracellular space] <=> L-alanine [periplasm]. L-alanine diffusion extracellular to periplasm, no gene assigned.
- L-alanine [periplasm] <=> L-alanine [cytosol]. Transport of Alanine via Pat4, periplasmatic, no gene assigned.
- L-alanine [periplasm] + proton [periplasm] => L-alanine [cytosol] + proton [cytosol]. L-alanine transport in via proton symport, periplasmatic, no gene assigned.
- Allantoin [extracellular space] <=> Allantoin [periplasm]. Allantoin diffusion extracellular to periplasm, no gene assigned.
- Allantoin [periplasm] + proton [periplasm] <=> Allantoin [cytosol] + proton [cytosol]. Allatoin transport in via proton symport, periplasmatic, no gene assigned.
- 4-Hydroxyalprazolam Glucuronide [extracellular space] <=> 4-Hydroxyalprazolam Glucuronide [periplasm]. 4-Hydroxyalprazolam Glucuronide diffusion extracellular to periplasm, no gene assigned.
- 4-Hydroxyalprazolam Glucuronide [periplasm] + proton [periplasm] => 4-Hydroxyalprazolam Glucuronide [cytosol] + proton [cytosol]. Glucuronate transport in via proton symport 4-Hydroxyalprazolam Glucuronide, periplasmatic, no gene assigned.
- 4-Hydroxyalprazolam [cytosol] => 4-Hydroxyalprazolam [periplasm]. beta-glucuronidase reaction product export 4-Hydroxyalprazolam, periplasmatic, no gene assigned.
- 4-Hydroxyalprazolam [extracellular space] <=> 4-Hydroxyalprazolam [periplasm]. 4-Hydroxyalprazolam diffusion extracellular to periplasm, no gene assigned.
- Alpha-Hydroxyalprazolam Glucuronide [extracellular space] <=> Alpha-Hydroxyalprazolam Glucuronide [periplasm]. Alpha-Hydroxyalprazolam Glucuronide diffusion extracellular to periplasm, no gene assigned.
- Alpha-Hydroxyalprazolam Glucuronide [periplasm] + proton [periplasm] => Alpha-Hydroxyalprazolam Glucuronide [cytosol] + proton [cytosol]. Glucuronate transport in via proton symport Alpha-Hydroxyalprazolam Glucuronide, periplasmatic, no gene assigned.
- Alpha-Hydroxyalprazolam [cytosol] => Alpha-Hydroxyalprazolam [periplasm]. beta-glucuronidase reaction product export Alpha-Hydroxyalprazolam, periplasmatic, no gene assigned.
- Alpha-Hydroxyalprazolam [extracellular space] <=> Alpha-Hydroxyalprazolam [periplasm]. Alpha-Hydroxyalprazolam diffusion extracellular to periplasm, no gene assigned.
- Desmethylalfentanil Glucuronide (AM14 Glucuronide) [extracellular space] <=> Desmethylalfentanil Glucuronide (AM14 Glucuronide) [periplasm]. Desmethylalfentanil Glucuronide (AM14 Glucuronide) diffusion extracellular to periplasm, no gene assigned.
- Desmethylalfentanil Glucuronide (AM14 Glucuronide) [periplasm] + proton [periplasm] => Desmethylalfentanil Glucuronide (AM14 Glucuronide) [cytosol] + proton [cytosol]. Glucuronate transport in via proton symport Desmethylalfentanil Glucuronide (AM14 Glucuronide), periplasmatic, no gene assigned.
- Desmethylalfentanil (AM14) [cytosol] => Desmethylalfentanil (AM14) [periplasm]. beta-glucuronidase reaction product export Desmethylalfentanil (AM14), periplasmatic, no gene assigned.
- Desmethylalfentanil (AM14) [extracellular space] <=> Desmethylalfentanil (AM14) [periplasm]. Desmethylalfentanil (AM14) diffusion extracellular to periplasm, no gene assigned.
- AM1c (cyclosporine) [cytosol] => AM1c (cyclosporine) [periplasm]. beta-glucuronidase reaction product export AM1c (cyclosporine), periplasmatic, no gene assigned.
- AM1c (cyclosporine) [extracellular space] <=> AM1c (cyclosporine) [periplasm]. AM1c (cyclosporine) diffusion extracellular to periplasm, no gene assigned.
- AM1c-glucuronide (cyclosporine) [extracellular space] <=> AM1c-glucuronide (cyclosporine) [periplasm]. AM1c-glucuronide (cyclosporine) diffusion extracellular to periplasm, no gene assigned.
- AM1c-glucuronide (cyclosporine) [periplasm] + proton [periplasm] => AM1c-glucuronide (cyclosporine) [cytosol] + proton [cytosol]. Glucuronate transport in via proton symport AM1c-glucuronide (cyclosporine), periplasmatic, no gene assigned.
- N-(4-Hydroxyphenyl)Propanamide Glucuronide (AM5 Glucuronide) [extracellular space] <=> N-(4-Hydroxyphenyl)Propanamide Glucuronide (AM5 Glucuronide) [periplasm]. N-(4-Hydroxyphenyl)Propanamide Glucuronide (AM5 Glucuronide) diffusion extracellular to periplasm, no gene assigned.
- N-(4-Hydroxyphenyl)Propanamide Glucuronide (AM5 Glucuronide) [periplasm] + proton [periplasm] => N-(4-Hydroxyphenyl)Propanamide Glucuronide (AM5 Glucuronide) [cytosol] + proton [cytosol]. Glucuronate transport in via proton symport N-(4-Hydroxyphenyl)Propanamide Glucuronide (AM5 Glucuronide), periplasmatic, no gene assigned.
- N-(4-Hydroxyphenyl)Propanamide (AM5) [cytosol] => N-(4-Hydroxyphenyl)Propanamide (AM5) [periplasm]. beta-glucuronidase reaction product export N-(4-Hydroxyphenyl)Propanamide (AM5), periplasmatic, no gene assigned.
- N-(4-Hydroxyphenyl)Propanamide (AM5) [extracellular space] <=> N-(4-Hydroxyphenyl)Propanamide (AM5) [periplasm]. N-(4-Hydroxyphenyl)Propanamide (AM5) diffusion extracellular to periplasm, no gene assigned.
- Desmethylnoralfentanil Glucuronide (AM6 Glucuronide) [extracellular space] <=> Desmethylnoralfentanil Glucuronide (AM6 Glucuronide) [periplasm]. Desmethylnoralfentanil Glucuronide (AM6 Glucuronide) diffusion extracellular to periplasm, no gene assigned.
- Desmethylnoralfentanil Glucuronide (AM6 Glucuronide) [periplasm] + proton [periplasm] => Desmethylnoralfentanil Glucuronide (AM6 Glucuronide) [cytosol] + proton [cytosol]. Glucuronate transport in via proton symport Desmethylnoralfentanil Glucuronide (AM6 Glucuronide), periplasmatic, no gene assigned.
- Desmethylnoralfentanil (AM6) [cytosol] => Desmethylnoralfentanil (AM6) [periplasm]. beta-glucuronidase reaction product export Desmethylnoralfentanil (AM6), periplasmatic, no gene assigned.
- Desmethylnoralfentanil (AM6) [extracellular space] <=> Desmethylnoralfentanil (AM6) [periplasm]. Desmethylnoralfentanil (AM6) diffusion extracellular to periplasm, no gene assigned.
- Carboxylamiodarone Glucuronide (M19) [extracellular space] <=> Carboxylamiodarone Glucuronide (M19) [periplasm]. Carboxylamiodarone Glucuronide (M19) diffusion extracellular to periplasm, no gene assigned.
- Carboxylamiodarone Glucuronide (M19) [periplasm] + proton [periplasm] => Carboxylamiodarone Glucuronide (M19) [cytosol] + proton [cytosol]. Glucuronate transport in via proton symport Carboxylamiodarone Glucuronide (M19), periplasmatic, no gene assigned.
- Carboxylamiodarone (M12) [cytosol] => Carboxylamiodarone (M12) [periplasm]. beta-glucuronidase reaction product export Carboxylamiodarone (M12), periplasmatic, no gene assigned.
- Carboxylamiodarone (M12) [extracellular space] <=> Carboxylamiodarone (M12) [periplasm]. Carboxylamiodarone (M12) diffusion extracellular to periplasm, no gene assigned.
- Amiodarone Glucuronide (M16) [extracellular space] <=> Amiodarone Glucuronide (M16) [periplasm]. Amiodarone Glucuronide (M16) diffusion extracellular to periplasm, no gene assigned.
- Amiodarone Glucuronide (M16) [periplasm] + proton [periplasm] => Amiodarone Glucuronide (M16) [cytosol] + proton [cytosol]. Glucuronate transport in via proton symport Amiodarone Glucuronide (M16), periplasmatic, no gene assigned.
- Amiodarone [cytosol] => Amiodarone [periplasm]. beta-glucuronidase reaction product export Amiodarone, periplasmatic, no gene assigned.
- Amiodarone [extracellular space] <=> Amiodarone [periplasm]. Amiodarone diffusion extracellular to periplasm, no gene assigned.
- Amantadine M6 Glucuronide [extracellular space] <=> Amantadine M6 Glucuronide [periplasm]. Amantadine M6 Glucuronide diffusion extracellular to periplasm, no gene assigned.
- Amantadine M6 Glucuronide [periplasm] + proton [periplasm] => Amantadine M6 Glucuronide [cytosol] + proton [cytosol]. Glucuronate transport in via proton symport Amantadine M6 Glucuronide, periplasmatic, no gene assigned.
- Oxidation Product Of M3 M6 [cytosol] => Oxidation Product Of M3 M6 [periplasm]. beta-glucuronidase reaction product export Oxidation Product Of M3 M6, periplasmatic, no gene assigned.
- Oxidation Product Of M3 M6 [extracellular space] <=> Oxidation Product Of M3 M6 [periplasm]. Oxidation Product Of M3 M6 diffusion extracellular to periplasm, no gene assigned.
- 4-Aminobenzoylglycine Glucuronide [extracellular space] <=> 4-Aminobenzoylglycine Glucuronide [periplasm]. 4-Aminobenzoylglycine Glucuronide diffusion extracellular to periplasm, no gene assigned.
- 4-Aminobenzoylglycine Glucuronide [periplasm] + proton [periplasm] => 4-Aminobenzoylglycine Glucuronide [cytosol] + proton [cytosol]. Glucuronate transport in via proton symport 4-Aminobenzoylglycine Glucuronide, periplasmatic, no gene assigned.
- 4-Aminobenzoylglycine [cytosol] => 4-Aminobenzoylglycine [periplasm]. beta-glucuronidase reaction product export 4-Aminobenzoylglycine, periplasmatic, no gene assigned.
- 4-Aminobenzoylglycine [extracellular space] <=> 4-Aminobenzoylglycine [periplasm]. 4-Aminobenzoylglycine diffusion extracellular to periplasm, no gene assigned.
- 7-Amino Nitrozepam [extracellular space] <=> 7-Amino Nitrozepam [periplasm]. 7-Amino Nitrozepam diffusion extracellular to periplasm, no gene assigned.
- L-arabinose [extracellular space] <=> L-arabinose [periplasm]. L-arabinose diffusion extracellular to periplasm, no gene assigned.
- L-arabinose [periplasm] + ATP [cytosol] + Water [cytosol] => ADP [cytosol] + L-arabinose [cytosol] + proton [cytosol] + hydrogenphosphate [cytosol]. L-arabinose transport via ABC system, periplasmatic (EC 3.6.3.17), no gene assigned.
- L-arabinose [periplasm] + proton [periplasm] <=> L-arabinose [cytosol] + proton [cytosol]. L-arabinose transport via proton symport, periplasmatic, no gene assigned.
- Arbutin [extracellular space] <=> Arbutin [periplasm]. Arbutin diffusion extracellular to periplasm, no gene assigned.
- Arbutin [periplasm] + Phosphoenolpyruvate [cytosol] => Arbutin 6-phosphate [cytosol] + Pyruvate [cytosol]. arbutin transport via PEP:Pyr PTS, periplasmatic, no gene assigned.
- L-arginine [extracellular space] <=> L-arginine [periplasm]. L-arginine diffusion extracellular to periplasm, no gene assigned.
- L-arginine [periplasm] + Ornithine [cytosol] <=> L-arginine [cytosol] + Ornithine [periplasm]. Y+Lat2 Utilized Transport, periplasmatic, no gene assigned.
- ATP [cytosol] + Water [cytosol] + Ornithine [periplasm] => ADP [cytosol] + proton [cytosol] + Ornithine [cytosol] + hydrogenphosphate [cytosol]. ornithine transport via ABC system, periplasmatic (EC 3.6.3.21), no gene assigned.
- Ornithine [cytosol] + Putrescine [periplasm] <=> Ornithine [periplasm] + Putrescine [cytosol]. putrescine/ornithine antiporter, periplasmatic, no gene assigned.
- Ornithine [extracellular space] <=> Ornithine [periplasm]. Ornithine diffusion extracellular to periplasm, no gene assigned.
- Putrescine [cytosol] => Putrescine [periplasm]. putrescine excretion (cytosol to extracellular), periplasmatic, no gene assigned.
- ATP [cytosol] + Water [cytosol] + Putrescine [periplasm] => ADP [cytosol] + proton [cytosol] + hydrogenphosphate [cytosol] + Putrescine [cytosol]. Putrescine-ABC transport, periplasmatic (EC 3.6.3.31), no gene assigned.
- proton [periplasm] + Putrescine [periplasm] => proton [cytosol] + Putrescine [cytosol]. putrescine transport in via proton symport, periplasmatic, no gene assigned.
- Putrescine [extracellular space] <=> Putrescine [periplasm]. Putrescine diffusion extracellular to periplasm, no gene assigned.
- L-asparagine [extracellular space] <=> L-asparagine [periplasm]. L-asparagine diffusion extracellular to periplasm, no gene assigned.
- L-asparagine [periplasm] + proton [periplasm] <=> L-asparagine [cytosol] + proton [cytosol]. L-asparagine reversible transport via proton symport, periplasmatic, no gene assigned.
- arsenite [extracellular space] <=> arsenite [periplasm]. arsenite diffusion extracellular to periplasm, no gene assigned.
- arsenite [periplasm] <=> arsenite [cytosol]. arsenite transport via diffusion, periplasmatic, no gene assigned.
- arsenate [extracellular space] <=> arsenate [periplasm]. arsenate diffusion extracellular to periplasm, no gene assigned.
- arsenate [periplasm] <=> arsenate [cytosol]. Arsenate transport via permease, periplasmatic, no gene assigned.
- L-aspartate [extracellular space] <=> L-aspartate [periplasm]. L-aspartate diffusion extracellular to periplasm, no gene assigned.
- L-aspartate [periplasm] + ATP [cytosol] + Water [cytosol] => ADP [cytosol] + L-aspartate [cytosol] + proton [cytosol] + hydrogenphosphate [cytosol]. L-aspartate transport via ABC system, periplasmatic (EC 3.6.3.21), no gene assigned.
- L-aspartate [periplasm] + 2 proton [periplasm] => L-aspartate [cytosol] + 2 proton [cytosol]. Aspartate transport via proton symport (2 H) irreversible, periplasmatic, no gene assigned.
- L-aspartate [periplasm] + 3 proton [periplasm] => L-aspartate [cytosol] + 3 proton [cytosol]. L-asparate transport via proton symport (3 H), periplasmatic, no gene assigned.
- atorvastatin-acid [cytosol] => atorvastatin-acid [periplasm]. beta-glucuronidase reaction product export atorvastatin-acid, periplasmatic, no gene assigned.
- atorvastatin-acid [extracellular space] <=> atorvastatin-acid [periplasm]. atorvastatin-acid diffusion extracellular to periplasm, no gene assigned.
- atorvastatin-acyl-glucuronide / G2 [extracellular space] <=> atorvastatin-acyl-glucuronide / G2 [periplasm]. atorvastatin-acyl-glucuronide / G2 diffusion extracellular to periplasm, no gene assigned.
- atorvastatin-acyl-glucuronide / G2 [periplasm] + proton [periplasm] => atorvastatin-acyl-glucuronide / G2 [cytosol] + proton [cytosol]. Glucuronate transport in via proton symport atorvastatin-acyl-glucuronide / G2, periplasmatic, no gene assigned.
- atorvastatin-ether-glucuronide -G1 [extracellular space] <=> atorvastatin-ether-glucuronide -G1 [periplasm]. atorvastatin-ether-glucuronide -G1 diffusion extracellular to periplasm, no gene assigned.
- atorvastatin-ether-glucuronide -G1 [periplasm] + proton [periplasm] => atorvastatin-ether-glucuronide -G1 [cytosol] + proton [cytosol]. Glucuronate transport in via proton symport atorvastatin-ether-glucuronide -G1, periplasmatic, no gene assigned.
- atorvastatin-lactone-ether-glucuronide / G3 [extracellular space] <=> atorvastatin-lactone-ether-glucuronide / G3 [periplasm]. atorvastatin-lactone-ether-glucuronide / G3 diffusion extracellular to periplasm, no gene assigned.
- atorvastatin-lactone-ether-glucuronide / G3 [periplasm] + proton [periplasm] => atorvastatin-lactone-ether-glucuronide / G3 [cytosol] + proton [cytosol]. Glucuronate transport in via proton symport atorvastatin-lactone-ether-glucuronide / G3, periplasmatic, no gene assigned.
- atorvastatin-lactone [cytosol] => atorvastatin-lactone [periplasm]. beta-glucuronidase reaction product export atorvastatin-lactone, periplasmatic, no gene assigned.
- atorvastatin-lactone [extracellular space] <=> atorvastatin-lactone [periplasm]. atorvastatin-lactone diffusion extracellular to periplasm, no gene assigned.
- Bis-(P-Hydroxy-Phenyl)-Pyridyl-2-Methane Glucuronide [extracellular space] <=> Bis-(P-Hydroxy-Phenyl)-Pyridyl-2-Methane Glucuronide [periplasm]. Bis-(P-Hydroxy-Phenyl)-Pyridyl-2-Methane Glucuronide diffusion extracellular to periplasm, no gene assigned.
- Bis-(P-Hydroxy-Phenyl)-Pyridyl-2-Methane Glucuronide [periplasm] + proton [periplasm] => Bis-(P-Hydroxy-Phenyl)-Pyridyl-2-Methane Glucuronide [cytosol] + proton [cytosol]. Glucuronate transport in via proton symport Bis-(P-Hydroxy-Phenyl)-Pyridyl-2-Methane Glucuronide, periplasmatic, no gene assigned.
- (Bis-(P-Hydroxyphenyl)-Pyridyl-2-Methane [cytosol] => (Bis-(P-Hydroxyphenyl)-Pyridyl-2-Methane [periplasm]. beta-glucuronidase reaction product export (Bis-(P-Hydroxyphenyl)-Pyridyl-2-Methane, periplasmatic, no gene assigned.
- (Bis-(P-Hydroxyphenyl)-Pyridyl-2-Methane [extracellular space] <=> (Bis-(P-Hydroxyphenyl)-Pyridyl-2-Methane [periplasm]. (Bis-(P-Hydroxyphenyl)-Pyridyl-2-Methane diffusion extracellular to periplasm, no gene assigned.
- BILR 355 [cytosol] => BILR 355 [periplasm]. beta-glucuronidase reaction product export BILR 355, periplasmatic, no gene assigned.
- BILR 355 [extracellular space] <=> BILR 355 [periplasm]. BILR 355 diffusion extracellular to periplasm, no gene assigned.
- BILR M10 [extracellular space] <=> BILR M10 [periplasm]. BILR M10 diffusion extracellular to periplasm, no gene assigned.
- BILR M10 [periplasm] + proton [periplasm] => BILR M10 [cytosol] + proton [cytosol]. Glucuronate transport in via proton symport BILR M10, periplasmatic, no gene assigned.
- BILR M12 [extracellular space] <=> BILR M12 [periplasm]. BILR M12 diffusion extracellular to periplasm, no gene assigned.
- BILR M12 [periplasm] + proton [periplasm] => BILR M12 [cytosol] + proton [cytosol]. Glucuronate transport in via proton symport BILR M12, periplasmatic, no gene assigned.
- BILR M14 [cytosol] => BILR M14 [periplasm]. beta-glucuronidase reaction product export BILR M14, periplasmatic, no gene assigned.
- BILR M14 [extracellular space] <=> BILR M14 [periplasm]. BILR M14 diffusion extracellular to periplasm, no gene assigned.
- BILR M15 [extracellular space] <=> BILR M15 [periplasm]. BILR M15 diffusion extracellular to periplasm, no gene assigned.
- BILR M15 [periplasm] + proton [periplasm] => BILR M15 [cytosol] + proton [cytosol]. Glucuronate transport in via proton symport BILR M15, periplasmatic, no gene assigned.
- BILR M16 [extracellular space] <=> BILR M16 [periplasm]. BILR M16 diffusion extracellular to periplasm, no gene assigned.
- BILR M16 [periplasm] + proton [periplasm] => BILR M16 [cytosol] + proton [cytosol]. Glucuronate transport in via proton symport BILR M16, periplasmatic, no gene assigned.
- BILR M7 [cytosol] => BILR M7 [periplasm]. beta-glucuronidase reaction product export BILR M7, periplasmatic, no gene assigned.
- BILR M7 [extracellular space] <=> BILR M7 [periplasm]. BILR M7 diffusion extracellular to periplasm, no gene assigned.
- Bosentan Glucuronide [extracellular space] <=> Bosentan Glucuronide [periplasm]. Bosentan Glucuronide diffusion extracellular to periplasm, no gene assigned.
- Bosentan Glucuronide [periplasm] + proton [periplasm] => Bosentan Glucuronide [cytosol] + proton [cytosol]. Glucuronate transport in via proton symport Bosentan Glucuronide, periplasmatic, no gene assigned.
- Bosentan [cytosol] => Bosentan [periplasm]. beta-glucuronidase reaction product export Bosentan, periplasmatic, no gene assigned.
- Bosentan [extracellular space] <=> Bosentan [periplasm]. Bosentan diffusion extracellular to periplasm, no gene assigned.
- Biotin [extracellular space] <=> Biotin [periplasm]. Biotin diffusion extracellular to periplasm, no gene assigned.
- Biotin [periplasm] <=> Biotin [cytosol]. Biotin uptake via permease (reversible), periplasmatic, no gene assigned.
- butanesulfonate [extracellular space] <=> butanesulfonate [periplasm]. butanesulfonate diffusion extracellular to periplasm, no gene assigned.
- ATP [cytosol] + butanesulfonate [periplasm] + Water [cytosol] => ADP [cytosol] + butanesulfonate [cytosol] + proton [cytosol] + hydrogenphosphate [cytosol]. butanesulfonate transport via ABC system, periplasmatic, no gene assigned.
- Benzamide [periplasm] + proton [periplasm] <=> Benzamide [cytosol] + proton [cytosol]. Benzamide transport via proton symport, periplasm, no gene assigned.
- Benzoic Acid Glucuronide [extracellular space] <=> Benzoic Acid Glucuronide [periplasm]. Benzoic Acid Glucuronide diffusion extracellular to periplasm, no gene assigned.
- Benzoic Acid Glucuronide [periplasm] + proton [periplasm] => Benzoic Acid Glucuronide [cytosol] + proton [cytosol]. Glucuronate transport in via proton symport Benzoic Acid Glucuronide, periplasmatic, no gene assigned.
- benzoate [cytosol] => benzoate [periplasm]. beta-glucuronidase reaction product export Benzoate, periplasmatic, no gene assigned.
- benzoate [extracellular space] <=> benzoate [periplasm]. benzoate diffusion extracellular to periplasm, no gene assigned.
- chenodeoxycholate [extracellular space] <=> chenodeoxycholate [periplasm]. chenodeoxycholate diffusion extracellular to periplasm, no gene assigned.
- chenodeoxycholate [periplasm] + proton [periplasm] <=> chenodeoxycholate [cytosol] + proton [cytosol]. Bile acid transport, chenodeoxycholate, periplasmatic, no gene assigned.
- calcium(2+) [extracellular space] <=> calcium(2+) [periplasm]. calcium(2+) diffusion extracellular to periplasm (EC 3.6.3.8), no gene assigned.
- calcium(2+) [periplasm] + proton [cytosol] => calcium(2+) [cytosol] + proton [periplasm]. Calcium transport via proton antiport, irreversible, periplasmatic, no gene assigned.
- S-carboxy ibuprofen glucuronide [extracellular space] <=> S-carboxy ibuprofen glucuronide [periplasm]. S-carboxy ibuprofen glucuronide diffusion extracellular to periplasm, no gene assigned.
- S-carboxy ibuprofen glucuronide [periplasm] + proton [periplasm] => S-carboxy ibuprofen glucuronide [cytosol] + proton [cytosol]. Glucuronate transport in via proton symport (in),S-carboxy ibuprofen glucuronide, periplasmatic, no gene assigned.
- S-carboxy ibuprofen [cytosol] => S-carboxy ibuprofen [periplasm]. beta-glucuronidase reaction product export,S-carboxy ibuprofen, periplasmatic, no gene assigned.
- S-carboxy ibuprofen [extracellular space] <=> S-carboxy ibuprofen [periplasm]. S-carboxy ibuprofen diffusion extracellular to periplasm, no gene assigned.
- Cob(I)alamin [extracellular space] <=> Cob(I)alamin [periplasm]. Cob(I)alamin diffusion extracellular to periplasm, no gene assigned.
- ATP [cytosol] + Cob(I)alamin [periplasm] + Water [cytosol] => ADP [cytosol] + Cob(I)alamin [cytosol] + proton [cytosol] + hydrogenphosphate [cytosol]. Cob(1)alamin transport via ABC system, periplasmatic (EC 3.6.3.33), no gene assigned.
- Cob(I)alamin [cytosol] => Cob(I)alamin [periplasm]. Cobalamin secretion, periplasmatic, no gene assigned.
- Cob(II)alamin [extracellular space] <=> Cob(II)alamin [periplasm]. Cob(II)alamin diffusion extracellular to periplasm, no gene assigned.
- ATP [cytosol] + Cob(II)alamin [periplasm] + Water [cytosol] => ADP [cytosol] + Cob(II)alamin [cytosol] + proton [cytosol] + hydrogenphosphate [cytosol]. Cob(II)alamin transport via ABC system, periplasmatic, no gene assigned.
- Carbamazepine Glucuronide [extracellular space] <=> Carbamazepine Glucuronide [periplasm]. Carbamazepine Glucuronide diffusion extracellular to periplasm, no gene assigned.
- Carbamazepine Glucuronide [periplasm] + proton [periplasm] => Carbamazepine Glucuronide [cytosol] + proton [cytosol]. Glucuronate transport in via proton symport Carbamazepine Glucuronide, periplasmatic, no gene assigned.
- Carbamazepine [cytosol] => Carbamazepine [periplasm]. beta-glucuronidase reaction product export Carbamazepine, periplasmatic, no gene assigned.
- Carbamazepine [extracellular space] <=> Carbamazepine [periplasm]. Carbamazepine diffusion extracellular to periplasm, no gene assigned.
- ATP [cytosol] + Cadmium [cytosol] + Water [cytosol] => ADP [cytosol] + Cadmium [periplasm] + proton [cytosol] + hydrogenphosphate [cytosol]. cadmium transport out via ABC system, periplasmatic, no gene assigned.
- Cadmium [extracellular space] <=> Cadmium [periplasm]. Cadmium diffusion extracellular to periplasm, no gene assigned.
- CD6168 Glucuronide [extracellular space] <=> CD6168 Glucuronide [periplasm]. CD6168 Glucuronide diffusion extracellular to periplasm, no gene assigned.
- CD6168 Glucuronide [periplasm] + proton [periplasm] => CD6168 Glucuronide [cytosol] + proton [cytosol]. Glucuronate transport in via proton symport CD6168 Glucuronide, periplasmatic, no gene assigned.
- CD6168 [cytosol] => CD6168 [periplasm]. beta-glucuronidase reaction product export CD6168, periplasmatic, no gene assigned.
- CD6168 [extracellular space] <=> CD6168 [periplasm]. CD6168 diffusion extracellular to periplasm, no gene assigned.
- L-cysteinylglycine [extracellular space] <=> L-cysteinylglycine [periplasm]. L-cysteinylglycine diffusion extracellular to periplasm, no gene assigned.
- ATP [cytosol] + L-cysteinylglycine [periplasm] + Water [cytosol] => ADP [cytosol] + L-cysteinylglycine [cytosol] + proton [cytosol] + hydrogenphosphate [cytosol]. L-cysteinylglycine transport via ABC system, periplasmatic, no gene assigned.
- Chloramphenicol 3-Glucuronide [extracellular space] <=> Chloramphenicol 3-Glucuronide [periplasm]. Chloramphenicol 3-Glucuronide diffusion extracellular to periplasm, no gene assigned.
- Chloramphenicol 3-Glucuronide [periplasm] + proton [periplasm] => Chloramphenicol 3-Glucuronide [cytosol] + proton [cytosol]. Glucuronate transport in via proton symport Chloramphenicol 3-Glucuronide, periplasmatic, no gene assigned.
- Chloramphenicol [cytosol] => Chloramphenicol [periplasm]. beta-glucuronidase reaction product export Chloramphenicol, periplasmatic, no gene assigned.
- Chloramphenicol [extracellular space] <=> Chloramphenicol [periplasm]. Chloramphenicol diffusion extracellular to periplasm, no gene assigned.
- Cholate [extracellular space] <=> Cholate [periplasm]. Cholate diffusion extracellular to periplasm, no gene assigned.
- Cholate [periplasm] + proton [periplasm] <=> Cholate [cytosol] + proton [cytosol]. Bile acid transport, cholate, periplasmatic, no gene assigned.
- Choline [extracellular space] <=> Choline [periplasm]. Choline diffusion extracellular to periplasm, no gene assigned.
- Choline [periplasm] + proton [periplasm] <=> Choline [cytosol] + proton [cytosol]. choline transport via proton symport, reversible, periplasmatic, no gene assigned.
- Citrate [extracellular space] <=> Citrate [periplasm]. Citrate diffusion extracellular to periplasm, no gene assigned.
- Citrate [periplasm] + Succinate [cytosol] <=> Citrate [cytosol] + Succinate [periplasm]. Citrate transport via succinate antiport, periplasmatic, no gene assigned.
- 2 proton [periplasm] + Succinate [periplasm] => 2 proton [cytosol] + Succinate [cytosol]. succinate transport via proton symport (2 H), periplasmatic, no gene assigned.
- Succinate [cytosol] <=> Succinate [periplasm]. Succinate transport via diffusion, periplasmatic, no gene assigned.
- 3 proton [periplasm] + Succinate [periplasm] => 3 proton [cytosol] + Succinate [cytosol]. Succintate transport via proton symport (3 H), periplasmatic, no gene assigned.
- Succinate [extracellular space] <=> Succinate [periplasm]. Succinate diffusion extracellular to periplasm, no gene assigned.
- Carboxycelecoxib Glucuronide [extracellular space] <=> Carboxycelecoxib Glucuronide [periplasm]. Carboxycelecoxib Glucuronide diffusion extracellular to periplasm, no gene assigned.
- Carboxycelecoxib Glucuronide [periplasm] + proton [periplasm] => Carboxycelecoxib Glucuronide [cytosol] + proton [cytosol]. Glucuronate transport in via proton symport Carboxycelecoxib Glucuronide, periplasmatic, no gene assigned.
- Carboxycelecoxib [cytosol] => Carboxycelecoxib [periplasm]. beta-glucuronidase reaction product export Carboxycelecoxib, periplasmatic, no gene assigned.
- Carboxycelecoxib [extracellular space] <=> Carboxycelecoxib [periplasm]. Carboxycelecoxib diffusion extracellular to periplasm, no gene assigned.
- Celecoxib Glucuronide [extracellular space] <=> Celecoxib Glucuronide [periplasm]. Celecoxib Glucuronide diffusion extracellular to periplasm, no gene assigned.
- Celecoxib Glucuronide [periplasm] + proton [periplasm] => Celecoxib Glucuronide [cytosol] + proton [cytosol]. Glucuronate transport in via proton symport Celecoxib Glucuronide, periplasmatic, no gene assigned.
- Celecoxib [cytosol] => Celecoxib [periplasm]. beta-glucuronidase reaction product export Celecoxib, periplasmatic, no gene assigned.
- Celecoxib [extracellular space] <=> Celecoxib [periplasm]. Celecoxib diffusion extracellular to periplasm, no gene assigned.
- Clopidogrel Carboxylic Acid [cytosol] => Clopidogrel Carboxylic Acid [periplasm]. beta-glucuronidase reaction product export Clopidogrel Carboxylic Acid, periplasmatic, no gene assigned.
- Clopidogrel Carboxylic Acid [extracellular space] <=> Clopidogrel Carboxylic Acid [periplasm]. Clopidogrel Carboxylic Acid diffusion extracellular to periplasm, no gene assigned.
- Clopidogrel Acyl-Beta-D-Glucuronide [extracellular space] <=> Clopidogrel Acyl-Beta-D-Glucuronide [periplasm]. Clopidogrel Acyl-Beta-D-Glucuronide diffusion extracellular to periplasm, no gene assigned.
- Clopidogrel Acyl-Beta-D-Glucuronide [periplasm] + proton [periplasm] => Clopidogrel Acyl-Beta-D-Glucuronide [cytosol] + proton [cytosol]. Glucuronate transport in via proton symport Clopidogrel Acyl-Beta-D-Glucuronide, periplasmatic, no gene assigned.
- Chloride [extracellular space] <=> Chloride [periplasm]. Chloride diffusion extracellular to periplasm, no gene assigned.
- Chloride [periplasm] <=> Chloride [cytosol]. Major Facilitator(MFS) TCDB:2.A.1.14.6, periplasmatic, no gene assigned.
- Carbon dioxide [extracellular space] <=> Carbon dioxide [periplasm]. carbon dioxide diffusion extracellular to periplasm, no gene assigned.
- Carbon dioxide [periplasm] <=> Carbon dioxide [cytosol]. CO2 Transporter via Diffusion, periplasmatic, no gene assigned.
- Co2+ [extracellular space] <=> Co2+ [periplasm]. Co2+ diffusion extracellular to periplasm, no gene assigned.
- Co2+ [cytosol] <=> Co2+ [periplasm]. cobalt transport in/out via permease (no H+), periplasmatic, no gene assigned.
- L-Carnitine [extracellular space] <=> L-Carnitine [periplasm]. L-Carnitine diffusion extracellular to periplasm, no gene assigned.
- L-Carnitine [periplasm] + gamma-butyrobetaine [cytosol] <=> L-Carnitine [cytosol] + gamma-butyrobetaine [periplasm]. Carnitine/butyrobetaine antiporter, periplasmatic, no gene assigned.
- gamma-butyrobetaine [extracellular space] <=> gamma-butyrobetaine [periplasm]. gamma-butyrobetaine diffusion extracellular to periplasm, no gene assigned.
- cerivastatin-M1 [cytosol] => cerivastatin-M1 [periplasm]. beta-glucuronidase reaction product export cerivastatin-M1, periplasmatic, no gene assigned.
- cerivastatin-M1 [extracellular space] <=> cerivastatin-M1 [periplasm]. cerivastatin-M1 diffusion extracellular to periplasm, no gene assigned.
- cerivastatin-M23 [cytosol] => cerivastatin-M23 [periplasm]. beta-glucuronidase reaction product export cerivastatin-M23, periplasmatic, no gene assigned.
- cerivastatin-M23 [extracellular space] <=> cerivastatin-M23 [periplasm]. cerivastatin-M23 diffusion extracellular to periplasm, no gene assigned.
- cytosine [extracellular space] <=> cytosine [periplasm]. cytosine diffusion extracellular to periplasm, no gene assigned.
- cytosine [periplasm] + proton [periplasm] => cytosine [cytosol] + proton [cytosol]. cytosine transport in via proton symport, periplasmatic, no gene assigned.
- crotonobetaine [extracellular space] <=> crotonobetaine [periplasm]. crotonobetaine diffusion extracellular to periplasm, no gene assigned.
- crotonobetaine [cytosol] => crotonobetaine [periplasm]. Crotonobetaine transport, periplasmatic, no gene assigned.
- Cu2+ [extracellular space] <=> Cu2+ [periplasm]. Cu2+ diffusion extracellular to periplasm, no gene assigned.
- ATP [cytosol] + Cu2+ [periplasm] + Water [cytosol] => ADP [cytosol] + Cu2+ [cytosol] + proton [cytosol] + hydrogenphosphate [cytosol]. Copper transport via ABC system, periplasmatic, no gene assigned.
- ATP [cytosol] + Cu2+ [cytosol] + Water [cytosol] => ADP [cytosol] + Cu2+ [periplasm] + proton [cytosol] + hydrogenphosphate [cytosol]. Copper export via ATPase, periplasmatic, no gene assigned.
- cerivastatin-M1-glucuronide [extracellular space] <=> cerivastatin-M1-glucuronide [periplasm]. cerivastatin-M1-glucuronide diffusion extracellular to periplasm, no gene assigned.
- cerivastatin-M1-glucuronide [periplasm] + proton [periplasm] => cerivastatin-M1-glucuronide [cytosol] + proton [cytosol]. Glucuronate transport in via proton symport cerivastatin-M1-glucuronide, periplasmatic, no gene assigned.
- cerivastatin-M23-glucuronide [extracellular space] <=> cerivastatin-M23-glucuronide [periplasm]. cerivastatin-M23-glucuronide diffusion extracellular to periplasm, no gene assigned.